A KEGG organism pathway
Organism: Agrobacterium tumefaciens Ach5 (Prokaryotes > Bacteria > Alphaproteobacteria > Agrobacterium)
Genes are placed on KEGG's reference pathway by orthology. The organism may not use every step.

Genes
* dnaQ (Ach5_00050): DNA polymerase III, epsilon chain [K02342; EC 2.7.7.7]
* dnaQ (Ach5_29280): DNA polymerase III, epsilon chain [K02342; EC 2.7.7.7]
* Ach5_19650: DNA polymerase III, epsilon subunit [K02342; EC 2.7.7.7]
* dnaE (Ach5_11920): DNA polymerase III, alpha chain [K02337; EC 2.7.7.7]
* dnaX (Ach5_00860): DNA polymerase III, tau chain [K02343; EC 2.7.7.7]
* holB (Ach5_13830): DNA polymerase III delta prime subunit [K02341; EC 2.7.7.7]
* holA (Ach5_26340): DNA polymerase III delta subunit [K02340; EC 2.7.7.7]
* holC (Ach5_10270): DNA polymerase III subunit chi [K02339; EC 2.7.7.7]
* dnaN (Ach5_02770): DNA polymerase III, beta chain [K02338; EC 2.7.7.7]
* dnaC (Ach5_10030): replicative DNA helicase [K02314; EC 5.6.2.3]
* dnaG (Ach5_20500): DNA primase [K02316; EC 2.7.7.101]
* ssb (Ach5_14610): single-strand DNA binding protein [K03111]
* rnhA (Ach5_13760): ribonuclease H [K03469; EC 3.1.26.4]
* Ach5_06980: ribonuclease H [K03469; EC 3.1.26.4]
* rnhB (Ach5_06430): ribonuclease HII [K03470; EC 3.1.26.4]
* polA (Ach5_00980): DNA polymerase I [K02335; EC 2.7.7.7]
* Ach5_19700: DNA ligase [K01972; EC 6.5.1.2]

The pathway described above: DNA replication - Agrobacterium tumefaciens Ach5
KEGG pathway atf03030
Class: Genetic Information Processing > Replication and repair

A complex network of interacting proteins and enzymes is required for DNA replication. Generally, DNA replication follows a multistep enzymatic pathway. At the DNA replication fork, a DNA helicase (DnaB or MCM complex) precedes the DNA synthetic machinery and unwinds the duplex parental DNA in cooperation with the SSB or RPA. On the leading strand, replication occurs continuously in a 5 to 3 direction, whereas on the lagging strand, DNA replication occurs discontinuously by synthesis and joining of short Okazaki fragments. In prokaryotes, the leading strand replication apparatus consists of a DNA polymerase (pol III core), a sliding clamp (beta), and a clamp loader (gamma delta complex). The DNA primase (DnaG) is needed to form RNA primers. Normally, during replication of the lagging-strand DNA template, an RNA primer is removed either by an RNase H or by the 5 to 3 exonuclease activity of DNA pol I, and the DNA ligase joins the Okazaki fragments. In eukaryotes, three DNA polymerases (alpha, delta, and epsilon) have been identified. DNA primase forms a permanent complex with DNA polymerase alpha. PCNA and RFC function as a clamp and a clamp loader. FEN 1 and RNase H1 remove the RNA from the Okazaki fragments and DNA ligase I joins the DNA.
